# Cardiolipin Biosynthesis CL(18:4(6Z,9Z,12Z,15Z)/22:6(4Z,7Z,10Z,13Z,16Z,19Z)/14:0/20:3(11Z,14Z,17Z)) (SMP0255864)

Organism: Homo sapiens
Category: Metabolite Pathway / Metabolic

## Description
Cardiolipin (CL) is an important component of the inner mitochondrial membrane where it constitutes about 20% of the total lipid composition. It is essential for the optimal function of numerous enzymes that are involved in mitochondrial energy metabolism (Wikipedia). Cardiolipin biosynthesis occurs mainly in the mitochondria, but there also exists an alternative synthesis route for CDP-diacylglycerol that takes place in the endoplasmic reticulum. This second route may supplement this pathway. All membrane-localized enzymes are coloured dark green in the image. First, dihydroxyacetone phosphate (or glycerone phosphate) from glycolysis is used by the cytosolic enzyme glycerol-3-phosphate dehydrogenase [NAD(+)] to synthesize sn-glycerol 3-phosphate. Second, the mitochondrial outer membrane enzyme glycerol-3-phosphate acyltransferase esterifies an acyl-group to the sn-1 position of sn-glycerol 3-phosphate to form 1-acyl-sn-glycerol 3-phosphate (lysophosphatidic acid or LPA). Third, the enzyme 1-acyl-sn-glycerol-3-phosphate acyltransferase converts LPA into phosphatidic acid (PA or 1,2-diacyl-sn-glycerol 3-phosphate) by esterifying an acyl-group to the sn-2 position of the glycerol backbone. PA is then transferred to the inner mitochondrial membrane to continue cardiolipin synthesis. Fourth, magnesium-dependent phosphatidate cytidylyltransferase catalyzes the conversion of PA into CDP-diacylglycerol. Fifth, CDP-diacylglycerol--glycerol-3-phosphate 3-phosphatidyltransferase synthesizes phosphatidylglycerophosphate (PGP). Sixth, phosphatidylglycerophosphatase and protein-tyrosine phosphatase dephosphorylates PGP to form phosphatidylglycerol (PG). Last, cardiolipin synthase catalyzes the synthesis of cardiolipin by transferring a phosphatidyl group from a second CDP-diacylglycerol to PG. It requires a divalent metal cation cofactor.

## Reactions among these elements
1. Dihydroxyacetone phosphate + NADH => Glycerol 3-phosphate + NAD; catalyst: Glycerol-3-phosphate dehydrogenase [NAD(+)], cytoplasmic (GPD1)
2. Stearidonoyl-CoA + Glycerol 3-phosphate => Coenzyme A + LysoPA(18:4(6Z,9Z,12Z,15Z)/0:0); catalyst: Glycerol-3-phosphate acyltransferase (GPAM)
3. LysoPA(18:4(6Z,9Z,12Z,15Z)/0:0) + Docosahexaenoyl-CoA => Coenzyme A + PA(18:4(6Z,9Z,12Z,15Z)/22:6(4Z,7Z,10Z,13Z,16Z,19Z)); catalyst: 1-Acyl-sn-glycerol-3-phosphate acyltransferase epsilon

## Proteins
Glycerol-3-phosphate dehydrogenase [NAD(+)], cytoplasmic (GPD1, P21695); 1-Acyl-sn-glycerol-3-phosphate acyltransferase epsilon (AGPAT5, Q9NUQ2); Phosphatidate cytidylyltransferase 2 (CDS2, O95674); CDP-diacylglycerol--glycerol-3-phosphate 3-phosphatidyltransferase, mitochondrial (PGS1, Q32NB8); Phosphatidylglycerophosphatase and protein-tyrosine phosphatase 1 (PTPMT1, Q8WUK0); Cardiolipin synthase (CRLS1, Q9UJA2); Glycerol-3-phosphate acyltransferase

## Genes in the diagram
GPAM

## Metabolites
Coenzyme A; Cytidine monophosphate; Cytidine triphosphate; Dihydroxyacetone phosphate; Docosahexaenoyl-CoA; Glycerol 3-phosphate; Hydrogen Ion; LysoPA(18:4(6Z,9Z,12Z,15Z)/0:0); NAD; NADH; PA(18:4(6Z,9Z,12Z,15Z)/22:6(4Z,7Z,10Z,13Z,16Z,19Z)); PG(16:0/16:0); Phosphate; Pyrophosphate; Stearidonoyl-CoA; Water

## References
PMID 16678169, PMID 21173190, PMID 22409430, PMID 16460752, PMID 24549054, PMID 7772607, PMID 14702039, PMID 17974005